A KEGG organism pathway
Organism: Listeria monocytogenes F2365 (serotype 4b) (Prokaryotes > Bacteria > Bacilli > Listeria)
Projected from a reference pathway through KEGG orthologs, so not all of it need apply to this organism.

## Reaction sequence 1
1. Acetyl-[acyl-carrier protein] + Malonyl-[acyl-carrier protein] => Acetoacetyl-[acp]. Acetyl-[acyl-carrier protein] + Malonyl-[acyl-carrier protein] <=> Acetoacetyl-[acp] + CO2 + Acyl-carrier protein (R04355, EC 2.3.1.179). Catalysed by 3-oxoacyl-[acyl-carrier-protein] synthase II: fabF (LMOf2365_2234).
2. Acetoacetyl-[acp] <=> (3R)-3-Hydroxybutanoyl-[acyl-carrier protein]. (3R)-3-Hydroxybutanoyl-[acyl-carrier protein] + NADP+ <=> Acetoacetyl-[acp] + NADPH + H+ (R04533, EC 1.1.1.100). Catalysed by 3-oxoacyl-[acyl-carrier protein] reductase: fabG (LMOf2365_1835), LMOf2365_2806, LMOf2365_1413.
3. (3R)-3-Hydroxybutanoyl-[acyl-carrier protein] <=> But-2-enoyl-[acyl-carrier protein]. (3R)-3-Hydroxybutanoyl-[acyl-carrier protein] <=> But-2-enoyl-[acyl-carrier protein] + H2O (R04428, EC 4.2.1.59). Catalysed by 3-hydroxyacyl-[acyl-carrier-protein] dehydratase: fabZ (LMOf2365_2497).
4. But-2-enoyl-[acyl-carrier protein] <=> Butyryl-[acp]. Butyryl-[acp] + NAD+ <=> But-2-enoyl-[acyl-carrier protein] + NADH + H+ (R04429, EC 1.3.1.9). Catalysed by enoyl-[acyl-carrier protein] reductase I: fabI (LMOf2365_0990); enoyl-[acyl-carrier protein] reductase II: LMOf2365_0830. Alternatively: Butyryl-[acp] + NADP+ <=> But-2-enoyl-[acyl-carrier protein] + NADPH + H+ (R04430, EC 1.3.1.10, 1.3.1.104). Catalysed by enoyl-[acyl-carrier protein] reductase I: fabI; enoyl-[acyl-carrier protein] reductase III: LMOf2365_1712.
5. Butyryl-[acp] + Malonyl-[acyl-carrier protein] => 3-Oxohexanoyl-[acp]. Butyryl-[acp] + Malonyl-[acyl-carrier protein] <=> 3-Oxohexanoyl-[acp] + CO2 + Acyl-carrier protein (R04952, EC 2.3.1.179). Catalysed by 3-oxoacyl-[acyl-carrier-protein] synthase II: fabF.
6. 3-Oxohexanoyl-[acp] <=> (3R)-3-Hydroxyhexanoyl-[acyl-carrier protein]. (3R)-3-Hydroxyhexanoyl-[acyl-carrier protein] + NADP+ <=> 3-Oxohexanoyl-[acp] + NADPH + H+ (R04953, EC 1.1.1.100). Catalysed by 3-oxoacyl-[acyl-carrier protein] reductase: fabG, LMOf2365_2806, LMOf2365_1413.
7. (3R)-3-Hydroxyhexanoyl-[acyl-carrier protein] <=> trans-Hex-2-enoyl-[acp]. (3R)-3-Hydroxyhexanoyl-[acyl-carrier protein] <=> trans-Hex-2-enoyl-[acp] + H2O (R04954, EC 4.2.1.59). Catalysed by 3-hydroxyacyl-[acyl-carrier-protein] dehydratase: fabZ.
8. trans-Hex-2-enoyl-[acp] <=> Hexanoyl-[acp]. Hexanoyl-[acp] + NAD+ <=> trans-Hex-2-enoyl-[acp] + NADH + H+ (R04955, EC 1.3.1.9). Catalysed by enoyl-[acyl-carrier protein] reductase I: fabI; enoyl-[acyl-carrier protein] reductase II: LMOf2365_0830. Alternatively: Hexanoyl-[acp] + NADP+ <=> trans-Hex-2-enoyl-[acp] + NADPH + H+ (R04956, EC 1.3.1.10, 1.3.1.104). Catalysed by enoyl-[acyl-carrier protein] reductase I: fabI; enoyl-[acyl-carrier protein] reductase III: LMOf2365_1712.
9. Hexanoyl-[acp] + Malonyl-[acyl-carrier protein] => 3-Oxooctanoyl-[acp]. Hexanoyl-[acp] + Malonyl-[acyl-carrier protein] <=> 3-Oxooctanoyl-[acp] + CO2 + Acyl-carrier protein (R04957, EC 2.3.1.179). Catalysed by 3-oxoacyl-[acyl-carrier-protein] synthase II: fabF.
10. 3-Oxooctanoyl-[acp] <=> (3R)-3-Hydroxyoctanoyl-[acyl-carrier protein]. (3R)-3-Hydroxyoctanoyl-[acyl-carrier protein] + NADP+ <=> 3-Oxooctanoyl-[acp] + NADPH + H+ (R04536, EC 1.1.1.100). Catalysed by 3-oxoacyl-[acyl-carrier protein] reductase: fabG, LMOf2365_2806, LMOf2365_1413.
11. (3R)-3-Hydroxyoctanoyl-[acyl-carrier protein] <=> trans-Oct-2-enoyl-[acp]. (3R)-3-Hydroxyoctanoyl-[acyl-carrier protein] <=> trans-Oct-2-enoyl-[acp] + H2O (R04537, EC 4.2.1.59). Catalysed by 3-hydroxyacyl-[acyl-carrier-protein] dehydratase: fabZ.
12. trans-Oct-2-enoyl-[acp] <=> Octanoyl-[acp]. Octanoyl-[acp] + NAD+ <=> trans-Oct-2-enoyl-[acp] + NADH + H+ (R04958, EC 1.3.1.9). Catalysed by enoyl-[acyl-carrier protein] reductase I: fabI; enoyl-[acyl-carrier protein] reductase II: LMOf2365_0830. Alternatively: Octanoyl-[acp] + NADP+ <=> trans-Oct-2-enoyl-[acp] + NADPH + H+ (R04959, EC 1.3.1.10, 1.3.1.104). Catalysed by enoyl-[acyl-carrier protein] reductase I: fabI; enoyl-[acyl-carrier protein] reductase III: LMOf2365_1712.
13. Octanoyl-[acp] + Malonyl-[acyl-carrier protein] => 3-Oxodecanoyl-[acp]. Octanoyl-[acp] + Malonyl-[acyl-carrier protein] <=> 3-Oxodecanoyl-[acp] + CO2 + Acyl-carrier protein (R04960, EC 2.3.1.179). Catalysed by 3-oxoacyl-[acyl-carrier-protein] synthase II: fabF.
14. 3-Oxodecanoyl-[acp] <=> (3R)-3-Hydroxydecanoyl-[acyl-carrier protein]. (3R)-3-Hydroxydecanoyl-[acyl-carrier protein] + NADP+ <=> 3-Oxodecanoyl-[acp] + NADPH (R04534, EC 1.1.1.100). Catalysed by 3-oxoacyl-[acyl-carrier protein] reductase: fabG, LMOf2365_2806, LMOf2365_1413.
15. (3R)-3-Hydroxydecanoyl-[acyl-carrier protein] <=> trans-Dec-2-enoyl-[acp]. (3R)-3-Hydroxydecanoyl-[acyl-carrier protein] <=> trans-Dec-2-enoyl-[acp] + H2O (R04535, EC 4.2.1.59). Catalysed by 3-hydroxyacyl-[acyl-carrier-protein] dehydratase: fabZ.
16. trans-Dec-2-enoyl-[acp] <=> Decanoyl-[acp]. Decanoyl-[acp] + NAD+ <=> trans-Dec-2-enoyl-[acp] + NADH + H+ (R04961, EC 1.3.1.9). Catalysed by enoyl-[acyl-carrier protein] reductase I: fabI; enoyl-[acyl-carrier protein] reductase II: LMOf2365_0830. Alternatively: Decanoyl-[acp] + NADP+ <=> trans-Dec-2-enoyl-[acp] + NADPH + H+ (R04962, EC 1.3.1.10, 1.3.1.104). Catalysed by enoyl-[acyl-carrier protein] reductase I: fabI; enoyl-[acyl-carrier protein] reductase III: LMOf2365_1712.
17. Decanoyl-[acp] + Malonyl-[acyl-carrier protein] => 3-Oxododecanoyl-[acp]. Decanoyl-[acp] + Malonyl-[acyl-carrier protein] <=> 3-Oxododecanoyl-[acp] + CO2 + Acyl-carrier protein (R04963, EC 2.3.1.179). Catalysed by 3-oxoacyl-[acyl-carrier-protein] synthase II: fabF.
18. 3-Oxododecanoyl-[acp] <=> (3R)-3-Hydroxydodecanoyl-[acyl-carrier protein]. (3R)-3-Hydroxydodecanoyl-[acyl-carrier protein] + NADP+ <=> 3-Oxododecanoyl-[acp] + NADPH + H+ (R04964, EC 1.1.1.100). Catalysed by 3-oxoacyl-[acyl-carrier protein] reductase: fabG, LMOf2365_2806, LMOf2365_1413.
19. (3R)-3-Hydroxydodecanoyl-[acyl-carrier protein] <=> trans-Dodec-2-enoyl-[acp]. (3R)-3-Hydroxydodecanoyl-[acyl-carrier protein] <=> trans-Dodec-2-enoyl-[acp] + H2O (R04965, EC 4.2.1.59). Catalysed by 3-hydroxyacyl-[acyl-carrier-protein] dehydratase: fabZ.
20. trans-Dodec-2-enoyl-[acp] <=> Dodecanoyl-[acyl-carrier protein]. Dodecanoyl-[acyl-carrier protein] + NAD+ <=> trans-Dodec-2-enoyl-[acp] + NADH + H+ (R04724, EC 1.3.1.9). Catalysed by enoyl-[acyl-carrier protein] reductase I: fabI; enoyl-[acyl-carrier protein] reductase II: LMOf2365_0830. Alternatively: Dodecanoyl-[acyl-carrier protein] + NADP+ <=> trans-Dodec-2-enoyl-[acp] + NADPH + H+ (R04725, EC 1.3.1.10, 1.3.1.104). Catalysed by enoyl-[acyl-carrier protein] reductase I: fabI; enoyl-[acyl-carrier protein] reductase III: LMOf2365_1712.
21. Dodecanoyl-[acyl-carrier protein] + Malonyl-[acyl-carrier protein] => 3-Oxotetradecanoyl-[acp]. Dodecanoyl-[acyl-carrier protein] + Malonyl-[acyl-carrier protein] <=> 3-Oxotetradecanoyl-[acp] + CO2 + Acyl-carrier protein (R04726, EC 2.3.1.179). Catalysed by 3-oxoacyl-[acyl-carrier-protein] synthase II: fabF.
22. 3-Oxotetradecanoyl-[acp] <=> (3R)-3-Hydroxytetradecanoyl-[acyl-carrier protein]. (3R)-3-Hydroxytetradecanoyl-[acyl-carrier protein] + NADP+ <=> 3-Oxotetradecanoyl-[acp] + NADPH + H+ (R04566, EC 1.1.1.100). Catalysed by 3-oxoacyl-[acyl-carrier protein] reductase: fabG, LMOf2365_2806, LMOf2365_1413.
23. (3R)-3-Hydroxytetradecanoyl-[acyl-carrier protein] <=> trans-Tetradec-2-enoyl-[acp]. (3R)-3-Hydroxytetradecanoyl-[acyl-carrier protein] <=> trans-Tetradec-2-enoyl-[acp] + H2O (R04568, EC 4.2.1.59). Catalysed by 3-hydroxyacyl-[acyl-carrier-protein] dehydratase: fabZ.
24. trans-Tetradec-2-enoyl-[acp] <=> Tetradecanoyl-[acp]. Tetradecanoyl-[acp] + NAD+ <=> trans-Tetradec-2-enoyl-[acp] + NADH + H+ (R04966, EC 1.3.1.9). Catalysed by enoyl-[acyl-carrier protein] reductase I: fabI; enoyl-[acyl-carrier protein] reductase II: LMOf2365_0830. Alternatively: Tetradecanoyl-[acp] + NADP+ <=> trans-Tetradec-2-enoyl-[acp] + NADPH + H+ (R04967, EC 1.3.1.10, 1.3.1.104). Catalysed by enoyl-[acyl-carrier protein] reductase I: fabI; enoyl-[acyl-carrier protein] reductase III: LMOf2365_1712.
25. Tetradecanoyl-[acp] + Malonyl-[acyl-carrier protein] => 3-Oxohexadecanoyl-[acp]. Tetradecanoyl-[acp] + Malonyl-[acyl-carrier protein] <=> 3-Oxohexadecanoyl-[acp] + CO2 + Acyl-carrier protein (R04968, EC 2.3.1.179). Catalysed by 3-oxoacyl-[acyl-carrier-protein] synthase II: fabF.
26. 3-Oxohexadecanoyl-[acp] <=> (3R)-3-Hydroxypalmitoyl-[acyl-carrier protein]. (3R)-3-Hydroxypalmitoyl-[acyl-carrier protein] + NADP+ <=> 3-Oxohexadecanoyl-[acp] + NADPH + H+ (R04543, EC 1.1.1.100). Catalysed by 3-oxoacyl-[acyl-carrier protein] reductase: fabG, LMOf2365_2806, LMOf2365_1413.
27. (3R)-3-Hydroxypalmitoyl-[acyl-carrier protein] <=> trans-Hexadec-2-enoyl-[acp]. (3R)-3-Hydroxypalmitoyl-[acyl-carrier protein] <=> trans-Hexadec-2-enoyl-[acp] + H2O (R04544, EC 4.2.1.59). Catalysed by 3-hydroxyacyl-[acyl-carrier-protein] dehydratase: fabZ.
28. trans-Hexadec-2-enoyl-[acp] <=> Hexadecanoyl-[acp]. Hexadecanoyl-[acp] + NAD+ <=> trans-Hexadec-2-enoyl-[acp] + NADH + H+ (R04969, EC 1.3.1.9). Catalysed by enoyl-[acyl-carrier protein] reductase I: fabI; enoyl-[acyl-carrier protein] reductase II: LMOf2365_0830. Alternatively: Hexadecanoyl-[acp] + NADP+ <=> trans-Hexadec-2-enoyl-[acp] + NADPH + H+ (R04970, EC 1.3.1.10, 1.3.1.104). Catalysed by enoyl-[acyl-carrier protein] reductase I: fabI; enoyl-[acyl-carrier protein] reductase III: LMOf2365_1712.

## Reaction sequence 2 (genes listed for only part of it)
1. Acetyl-CoA <=> Malonyl-CoA. ATP + Acetyl-CoA + HCO3- <=> ADP + Orthophosphate + Malonyl-CoA (R00742, EC 6.4.1.2). Catalysed by acetyl-CoA carboxylase, biotin carboxylase subunit: accC (LMOf2365_1374); acetyl-CoA carboxylase carboxyl transferase subunit alpha: accA (LMOf2365_1594); acetyl-CoA carboxylase carboxyl transferase subunit beta: accD (LMOf2365_1595); acetyl-CoA carboxylase biotin carboxyl carrier protein: accB (LMOf2365_1373).
2. Malonyl-CoA => Malonyl-[acyl-carrier protein]. Malonyl-CoA + Acyl-carrier protein <=> CoA + Malonyl-[acyl-carrier protein] (R01626, EC 2.3.1.39). Catalysed by [acyl-carrier-protein] S-malonyltransferase: fabD (LMOf2365_1836).
3. From the substrate of step 1: Acetyl-CoA => Acetyl-[acyl-carrier protein]. Reaction R01624. No gene is listed for this step.
4. Acetyl-[acyl-carrier protein] + Malonyl-[acyl-carrier protein] => Acetoacetyl-[acp]. Reaction R04355 (fabF), as in step 1 of reaction sequence 1.
* Alternative to steps 3-4: Acetyl-CoA + Malonyl-[acyl-carrier protein] => Acetoacetyl-[acp]. Acetyl-CoA + Malonyl-[acyl-carrier protein] <=> Acetoacetyl-[acp] + CoA + CO2 (R10707, EC 2.3.1.180). Catalysed by 3-oxoacyl-[acyl-carrier-protein] synthase III: fabH (LMOf2365_2235).

## Further reactions
* Acyl-[acyl-carrier protein] + Malonyl-[acyl-carrier protein] => 3-Oxoacyl-[acyl-carrier protein]. Acyl-[acyl-carrier protein] + Malonyl-[acyl-carrier protein] <=> 3-Oxoacyl-[acyl-carrier protein] + CO2 + Acyl-carrier protein (R02768, EC 2.3.1.179). Catalysed by 3-oxoacyl-[acyl-carrier-protein] synthase II: fabF.
* 3-Oxoacyl-[acyl-carrier protein] <=> (3R)-3-Hydroxyacyl-[acyl-carrier protein]. (3R)-3-Hydroxyacyl-[acyl-carrier protein] + NADP+ <=> 3-Oxoacyl-[acyl-carrier protein] + NADPH + H+ (R02767, EC 1.1.1.100). Catalysed by 3-oxoacyl-[acyl-carrier protein] reductase: fabG, LMOf2365_2806, LMOf2365_1413.
* (3R)-3-Hydroxyacyl-[acyl-carrier protein] <=> trans-2,3-Dehydroacyl-[acyl-carrier protein]. (3R)-3-Hydroxyacyl-[acyl-carrier protein] <=> trans-2,3-Dehydroacyl-[acyl-carrier protein] + H2O (R10208, EC 4.2.1.59). Catalysed by 3-hydroxyacyl-[acyl-carrier-protein] dehydratase: fabZ.
* trans-2,3-Dehydroacyl-[acyl-carrier protein] <=> Acyl-[acyl-carrier protein]. Acyl-[acyl-carrier protein] + NAD+ <=> trans-2,3-Dehydroacyl-[acyl-carrier protein] + NADH + H+ (R01403, EC 1.3.1.9). Catalysed by enoyl-[acyl-carrier protein] reductase I: fabI; enoyl-[acyl-carrier protein] reductase II: LMOf2365_0830.
* trans-2,3-Dehydroacyl-[acyl-carrier protein] <=> Acyl-[acyl-carrier protein]. Acyl-[acyl-carrier protein] + NADP+ <=> trans-2,3-Dehydroacyl-[acyl-carrier protein] + NADPH + H+ (R01404, EC 1.3.1.10, 1.3.1.104). Catalysed by enoyl-[acyl-carrier protein] reductase I: fabI; enoyl-[acyl-carrier protein] reductase III: LMOf2365_1712.
* Hexadecanoyl-[acp] + Malonyl-[acyl-carrier protein] => 3-Oxostearoyl-[acp]. Hexadecanoyl-[acp] + Malonyl-[acyl-carrier protein] <=> 3-Oxostearoyl-[acp] + Acyl-carrier protein + CO2 (R07762, EC 2.3.1.179). Catalysed by 3-oxoacyl-[acyl-carrier-protein] synthase II: fabF.
* 3-Oxostearoyl-[acp] <=> (3R)-3-Hydroxyoctadecanoyl-[acyl-carrier protein]. 3-Oxostearoyl-[acp] + NADPH + H+ <=> (3R)-3-Hydroxyoctadecanoyl-[acyl-carrier protein] + NADP+ (R07763, EC 1.1.1.100). Catalysed by 3-oxoacyl-[acyl-carrier protein] reductase: fabG, LMOf2365_2806, LMOf2365_1413.
* (3R)-3-Hydroxyoctadecanoyl-[acyl-carrier protein] <=> (2E)-Octadecenoyl-[acp]. (3R)-3-Hydroxyoctadecanoyl-[acyl-carrier protein] <=> (2E)-Octadecenoyl-[acp] + H2O (R07764, EC 2.3.1.-, 4.2.1.-). Catalysed by 3-hydroxyacyl-[acyl-carrier-protein] dehydratase: fabZ.
* (2E)-Octadecenoyl-[acp] <=> Octadecanoyl-[acyl-carrier protein]. (2E)-Octadecenoyl-[acp] + NADH + H+ <=> Octadecanoyl-[acyl-carrier protein] + NAD+ (R07765, EC 1.3.1.9). Catalysed by enoyl-[acyl-carrier protein] reductase I: fabI; enoyl-[acyl-carrier protein] reductase II: LMOf2365_0830.

## Compounds on the reference map, across all species
Acetyl-CoA; Malonyl-CoA; Palmitoyl-CoA; Acyl-[acyl-carrier protein]; Acyl-carrier protein; Hexadecanoic acid; Malonate; Long-chain fatty acid; 3-Oxoacyl-[acyl-carrier protein]; trans-2,3-Dehydroacyl-[acyl-carrier protein]; (9Z)-Octadecenoic acid; Oleoyl-[acyl-carrier protein]; Malonyl-[acyl-carrier protein]; (3R)-3-Hydroxyacyl-[acyl-carrier protein]; Octadecanoic acid; Decanoic acid; Dodecanoic acid; Long-chain acyl-CoA; Acetyl-[acyl-carrier protein]; Octadecanoyl-[acyl-carrier protein]; cis-Dec-3-enoyl-[acp]; But-2-enoyl-[acyl-carrier protein]; (3R)-3-Hydroxybutanoyl-[acyl-carrier protein]; (3R)-3-Hydroxydecanoyl-[acyl-carrier protein]; (3R)-3-Hydroxyoctanoyl-[acyl-carrier protein]; (3R)-3-Hydroxypalmitoyl-[acyl-carrier protein]; (3R)-3-Hydroxytetradecanoyl-[acyl-carrier protein]; Dodecanoyl-[acyl-carrier protein]; Acetoacetyl-[acp]; Butyryl-[acp]; 3-Oxohexanoyl-[acp]; (3R)-3-Hydroxyhexanoyl-[acyl-carrier protein]; trans-Hex-2-enoyl-[acp]; Hexanoyl-[acp]; 3-Oxooctanoyl-[acp]; trans-Oct-2-enoyl-[acp]; Octanoyl-[acp]; 3-Oxodecanoyl-[acp]; trans-Dec-2-enoyl-[acp]; Decanoyl-[acp]; 3-Oxododecanoyl-[acp]; (3R)-3-Hydroxydodecanoyl-[acyl-carrier protein]; trans-Dodec-2-enoyl-[acp]; 3-Oxotetradecanoyl-[acp]; trans-Tetradec-2-enoyl-[acp]; Tetradecanoyl-[acp]; 3-Oxohexadecanoyl-[acp]; trans-Hexadec-2-enoyl-[acp]; Hexadecanoyl-[acp]; Octanoic acid; Tetradecanoic acid; (9Z)-Hexadecenoic acid; 3-Oxostearoyl-[acp]; (3R)-3-Hydroxyoctadecanoyl-[acyl-carrier protein]; (2E)-Octadecenoyl-[acp]; Hexadecenoyl-[acyl-carrier protein]; Long-chain acyl-[acyl-carrier protein]; n-7 Unsaturated acyl-[acyl-carrier protein]

This pathway is Fatty acid biosynthesis - Listeria monocytogenes F2365 (serotype 4b).
KEGG pathway lmf00061
Class: Metabolism > Lipid metabolism

## Modules complete in this genome
* Fatty acid biosynthesis, initiation (M00082)
* Fatty acid biosynthesis, elongation (M00083)

## Related pathways
* Citrate cycle (TCA cycle); Fatty acid degradation; beta-Alanine metabolism; Glycerolipid metabolism; Glycerophospholipid metabolism; Pyruvate metabolism; Lipoic acid metabolism
